Cardiolipin Biosynthesis CL(i-13:0/i-15:0/i-21:0/a-15:0)[rac] (PW598595)

Organism: Bos taurus
Category: Metabolic
Propagated by homology from PW449537

Description
Cardiolipin (CL) is an important component of the inner mitochondrial membrane where it constitutes about 20% of the total lipid composition. It is essential for the optimal function of numerous enzymes that are involved in mitochondrial energy metabolism (Wikipedia). Cardiolipin biosynthesis occurs mainly in the mitochondria, but there also exists an alternative synthesis route for CDP-diacylglycerol that takes place in the endoplasmic reticulum. This second route may supplement this pathway. All membrane-localized enzymes are coloured dark green in the image. First, dihydroxyacetone phosphate (or glycerone phosphate) from glycolysis is used by the cytosolic enzyme glycerol-3-phosphate dehydrogenase [NAD(+)] to synthesize sn-glycerol 3-phosphate. Second, the mitochondrial outer membrane enzyme glycerol-3-phosphate acyltransferase esterifies an acyl-group to the sn-1 position of sn-glycerol 3-phosphate to form 1-acyl-sn-glycerol 3-phosphate (lysophosphatidic acid or LPA). Third, the enzyme 1-acyl-sn-glycerol-3-phosphate acyltransferase converts LPA into phosphatidic acid (PA or 1,2-diacyl-sn-glycerol 3-phosphate) by esterifying an acyl-group to the sn-2 position of the glycerol backbone. PA is then transferred to the inner mitochondrial membrane to continue cardiolipin synthesis. Fourth, magnesium-dependent phosphatidate cytidylyltransferase catalyzes the conversion of PA into CDP-diacylglycerol. Fifth, CDP-diacylglycerol--glycerol-3-phosphate 3-phosphatidyltransferase synthesizes phosphatidylglycerophosphate (PGP). Sixth, phosphatidylglycerophosphatase and protein-tyrosine phosphatase dephosphorylates PGP to form phosphatidylglycerol (PG). Last, cardiolipin synthase catalyzes the synthesis of cardiolipin by transferring a phosphatidyl group from a second CDP-diacylglycerol to PG. It requires a divalent metal cation cofactor.

Proteins
Glycerol-3-phosphate dehydrogenase [NAD(+)], cytoplasmic (GPD1, Q5EA88); Glycerol-3-phosphate dehydrogenase [NAD(+)], cytoplasmic (GPD1, Q2HJE6); Phosphatidate cytidylyltransferase 2 (CDS2, A0JNC1); CDP-diacylglycerol--glycerol-3-phosphate 3-phosphatidyltransferase, mitochondrial (PGS1, Q2KJ28); Glycerol-3-phosphate acyltransferase; 1-Acyl-sn-glycerol-3-phosphate acyltransferase epsilon; Phosphatidylglycerophosphatase and protein-tyrosine phosphatase 1; Cardiolipin synthase

Genes in the diagram
GPAM, AGPAT4, PTPMT1, CRLS1

Metabolites
CDP-DG(i-13:0/i-15:0); CDP-DG(i-21:0/a-15:0); Coenzyme A; Cytidine monophosphate; Cytidine triphosphate; Dihydroxyacetone phosphate; Glycerol 3-phosphate; Hydrogen Ion; Isopentadecanoyl-CoA; Isotridecanoyl-CoA; LysoPA(i-13:0/0:0); NAD; NADH; PA(i-13:0/i-15:0); PG(16:0/16:0); PGP(i-13:0/i-15:0); Phosphate; Pyrophosphate; Water

Reactions among these elements
1. Dihydroxyacetone phosphate + NADH => Glycerol 3-phosphate + NAD; catalysed by Glycerol-3-phosphate dehydrogenase [NAD(+)], cytoplasmic (GPD1)
2. Isotridecanoyl-CoA + Glycerol 3-phosphate => Coenzyme A + LysoPA(i-13:0/0:0); catalysed by Glycerol-3-phosphate acyltransferase
3. LysoPA(i-13:0/0:0) + Isopentadecanoyl-CoA => PA(i-13:0/i-15:0) + Coenzyme A; catalysed by 1-Acyl-sn-glycerol-3-phosphate acyltransferase epsilon
4. Cytidine triphosphate + PA(i-13:0/i-15:0) => Pyrophosphate + CDP-DG(i-13:0/i-15:0); catalysed by Phosphatidate cytidylyltransferase 2
5. CDP-DG(i-13:0/i-15:0) + Glycerol 3-phosphate => PGP(i-13:0/i-15:0) + Cytidine monophosphate; catalysed by CDP-diacylglycerol--glycerol-3-phosphate 3-phosphatidyltransferase, mitochondrial